KBase model GCF_000185965.1: Arginine and proline metabolism
Organism: Pseudoxanthomonas suwonensis 11-1
22 reactions and 19 genes.
The model file names no subsystems; reactions are grouped by the subsystem or pathway that their identifiers have in BiGG, VMH, KEGG or MetaCyc, so a group may be only a fragment of its pathway.

- FAD + L-Proline <-> FADH2 + 1-Pyrroline-5-carboxylate in the cytosol. Proline dehydrogenase (EC 1.5.99.8), encoded by PSESU_RS00850.
- NADP + L-Proline <-> NADPH + 2 H+ + 1-Pyrroline-5-carboxylate in the cytosol. L-Proline:NADP+ 5-oxidoreductase (EC 1.5.1.2), encoded by PSESU_RS10390.
- NAD + L-Proline <-> NADH + 2 H+ + 1-Pyrroline-5-carboxylate in the cytosol. L-Proline:NAD+ 5-oxidoreductase (EC 1.5.1.2), encoded by PSESU_RS10390.
- 2-Oxoglutarate + N-Acetylornithine <-> L-Glutamate + 2-Acetamido-5-oxopentanoate in the cytosol. N2-Acetyl-L-ornithine:2-oxoglutarate aminotransferase (EC 2.6.1.11), encoded by PSESU_RS13305 and PSESU_RS06025.
- ATP + L-Glutamate <-> ADP + L-Glutamyl 5-phosphate in the cytosol. ATP:L-glutamate 5-phosphotransferase (EC 2.7.2.11), encoded by PSESU_RS06180.
- NADPH + H+ + L-Glutamyl 5-phosphate -> NADP + Phosphate + L-Glutamate5-semialdehyde in the cytosol. L-glutamate-5-semialdehyde:NADP+ 5-oxidoreductase (phosphorylating) (EC 1.2.1.41), encoded by PSESU_RS06185.
- L-Glutamate5-semialdehyde -> H2O + H+ + 1-Pyrroline-5-carboxylate in the cytosol. L-glutamate 5-semialdehyde dehydratase (spontaneous), no gene assigned.
- H2O + NAD + L-Glutamate5-semialdehyde -> NADH + L-Glutamate + 2 H+ in the cytosol. L-Glutamate 5-semialdehyde:NAD+ oxidoreductase (EC 1.2.1.88, 1.5.1.12), encoded by PSESU_RS06790 and PSESU_RS00850.
- Acetyl-CoA + L-Glutamate -> CoA + H+ + N-Acetyl-L-glutamate in the cytosol. Acetyl-CoA:L-glutamate N-acetyltransferase (EC 2.3.1.1), encoded by PSESU_RS06160.
- ATP + N-Acetyl-L-glutamate <-> ADP + n-acetylglutamyl-phosphate in the cytosol. ATP:N-acetyl-L-glutamate 5-phosphotransferase (EC 2.7.2.8), encoded by PSESU_RS06155.
- NADPH + H+ + n-acetylglutamyl-phosphate -> NADP + Phosphate + 2-Acetamido-5-oxopentanoate in the cytosol. N-acetyl-L-glutamate-5-semialdehyde:NADP+ 5-oxidoreductase (phosphrylating) (EC 1.2.1.38), encoded by PSESU_RS06165.
- L-Arginine + H+ -> CO2 + Agmatine in the cytosol. L-arginine carboxy-lyase (agmatine-forming) (EC 4.1.1.19), encoded by PSESU_RS00745.
- H2O + Agmatine -> NH3 + N-Carbamoylputrescine in the cytosol. Agmatine iminohydrolase (EC 3.5.3.12), encoded by PSESU_RS06975.
- H2O + L-Arginine -> Ornithine + Urea in the cytosol. L-Arginine amidinohydrolase (EC 3.5.3.1), encoded by PSESU_RS12695.
- H2O + N-Acetylornithine <-> Acetate + Ornithine in the cytosol. N2-Acetyl-L-ornithine amidohydrolase (EC 3.5.1.14, 3.5.1.16), encoded by PSESU_RS06150.
- Ornithine + H+ -> CO2 + Putrescine in the cytosol. L-ornithine carboxy-lyase (putrescine-forming) (EC 4.1.1.17), no gene assigned.
- Ornithine + Carbamoylphosphate -> Phosphate + H+ + Citrulline in the cytosol. Carbamoyl-phosphate:L-ornithine carbamoyltransferase (EC 2.1.3.3), no gene assigned.
- Carbamoylphosphate + N-Acetylornithine -> Phosphate + H+ + N-Acetyl-L-citrulline in the cytosol. carbamoyl-phosphate:N2-acetyl-L-ornithine carbamoyltransferase (EC 2.1.3.9), encoded by PSESU_RS06130.
- H2O + NADP + 4-Aminobutanal -> NADPH + 2 H+ + GABA in the cytosol. 4-Aminobutyraldehyde:NAD+ oxidoreductase (EC 1.2.1.3), encoded by PSESU_RS14200 and PSESU_RS10615 and PSESU_RS12475.
- O2 + 2-Oxoglutarate + L-Proline -> CO2 + Succinate + trans-4-Hydroxy-L-proline in the cytosol. L-Proline,2-oxoglutarate:oxygen oxidoreductase (4-hydroxylating) (EC 1.14.11.2, 1.14.11.57), encoded by PSESU_RS04755.
- FAD + trans-4-Hydroxy-L-proline <-> FADH2 + 3-Hydroxy-L-1-pyrroline-5-carboxylate in the cytosol. trans-4-Hydroxy-L-proline:(acceptor) oxidoreductase (EC 1.5.-.-), encoded by PSESU_RS00850.
- H2O + NAD + 4-Aminobutanal -> NADH + 2 H+ + GABA in the cytosol. 4-aminobutanal:NAD+ 1-oxidoreductase (EC 1.2.1.-, 1.2.1.19, 1.2.1.3), encoded by PSESU_RS14200 and PSESU_RS10615 and PSESU_RS12475.

Genes: PSESU_RS06180, PSESU_RS06160, PSESU_RS00850, PSESU_RS13305, PSESU_RS06025, PSESU_RS00745, PSESU_RS06155, PSESU_RS12695, PSESU_RS10390, PSESU_RS06130, PSESU_RS06150, PSESU_RS14200, PSESU_RS10615, PSESU_RS12475, PSESU_RS04755, PSESU_RS06185, PSESU_RS06165, PSESU_RS06790, PSESU_RS06975